AGORA2 Escherichia coli DEC7C: NAD metabolism
Organism: Escherichia coli DEC7C
21 reactions and 26 genes.

1. L-aspartate oxidase (ASPO1), EC 1.4.3.16
   L-aspartate + H2O + O2 -> Hydrogen peroxide + Ammonium + Oxaloacetate  (cytosol)
   Genes: WP_001094499.1 or ECDEC7C_RS10425

2. L-aspartate oxidase (ASPO5), EC 1.4.3.16
   L-aspartate + Fumarate -> H+ + Iminoaspartate + Succinate  (cytosol)

3. quinolinate synthase (QULNS), EC 4.1.99.-
   Dihydroxyacetone phosphate + Iminoaspartate -> 2 H2O + phosphate + quinolinate(2-)  (cytosol)
   Genes: 868167.3.811.peg

4. Nicotinate-Nucleotide Diphosphorylase (Carboxylating) (NNDPR), EC 2.4.2.19
   2 H+ + 5-Phospho-alpha-D-ribose 1-diphosphate + quinolinate(2-) -> CO2 + Nicotinate D-ribonucleotide + Diphosphate  (cytosol)
   Genes: 868167.3.222.peg

5. Nicotinate-Nucleotide Adenylyltransferase (NNATr), EC 2.7.7.1, 2.7.7.18
   ATP + H+ + Nicotinate D-ribonucleotide -> Deamino-NAD+ + Diphosphate  (cytosol)
   Genes: 868167.3.710.peg

6. NAD synthase (nh3) (NADS1), EC 6.3.1.5, 6.3.5.1
   ATP + Deamino-NAD+ + Ammonium -> AMP + H+ + NAD+ + Diphosphate  (cytosol)
   Genes: 868167.3.2023.peg

7. NAD Synthase (Glutamine-Hydrolysing) (NADS2), EC 6.3.5.1
   ATP + Deamino-NAD+ + L-glutamine + H2O -> AMP + L-glutamate + H+ + NAD+ + Diphosphate  (cytosol)
   Genes: WP_000970134.1

8. Deamino-NAD+ Nucleotidohydrolase (r0584), EC 3.6.1.9
   Deamino-NAD+ + H2O <-> AMP + 2 H+ + Nicotinate D-ribonucleotide  (cytosol)
   Genes: WP_071782153.1

9. Nicotinate-nucleotide dimethylbenzimidazole phosphoribosyltransferase (NNDMBRT), EC 2.4.2.21
   5,6-Dimethylbenzimidazole + Nicotinate D-ribonucleotide -> N1-(5-Phospho-alpha-D-ribosyl)-5,6-dimethylbenzimidazole + H+ + Nicotinate  (cytosol)
   Genes: WP_001193786.1 or ECDEC7C_RS13215

10. NAPRTase (NAPRT), EC 2.4.2.11
   H+ + Nicotinate + 5-Phospho-alpha-D-ribose 1-diphosphate -> Nicotinate D-ribonucleotide + Diphosphate  (cytosol)
   Genes: WP_001323688.1 or ECDEC7C_RS19245

11. Nicotinate D-Ribonucleotide Phosphohydrolase (NT5C), EC 3.1.3.-, 3.1.3.5
   H2O + Nicotinate D-ribonucleotide -> Nicotinate D-ribonucleoside + phosphate  (cytosol)
   Genes: ECDEC7C_RS21320

12. nucleotide phosphatase (NP1_r), EC 2.4.2.1
   H+ + Nicotinate + alpha-D-Ribose 1-phosphate <-> Nicotinate D-ribonucleoside + phosphate  (cytosol)
   Genes: ECDEC7C_RS23535 or WP_000224877.1

13. L-aspartate oxidase (ASPO6), EC 1.4.3.16
   L-aspartate + O2 -> Hydrogen peroxide + H+ + Iminoaspartate  (cytosol)
   Genes: 868167.3.2960.peg

14. NAD diphosphatase (NADDP), EC 3.6.1.22, 3.6.1.9
   H2O + NAD+ -> AMP + 2 H+ + NMN  (cytosol)
   Genes: WP_071782153.1

15. nicotinamide-nucleotide adenylyltransferase (NMNAT), EC 2.7.7.1, 2.7.7.18
   ATP + H+ + NMN -> NAD+ + Diphosphate  (cytosol)
   Genes: ECDEC7C_RS23505 or ECDEC7C_RS20685

16. NMN phosphatase (NMNPH), EC 3.1.3.2
   ADP + H+ + NMN -> ATP + N-Ribosylnicotinamide  (cytosol)
   Genes: ECDEC7C_RS23505 or ECDEC7C_RS23350

17. Purine-Nucleoside Phosphorylase (PNP), EC 2.4.2.-, 2.4.2.1
   phosphate + N-Ribosylnicotinamide <-> H+ + Nicotinamide + alpha-D-Ribose 1-phosphate  (cytosol)
   Genes: ECDEC7C_RS23535 or WP_000224877.1

18. nicotinamidase (NNAM), EC 3.5.1.19
   H2O + Nicotinamide -> Nicotinate + Ammonium  (cytosol)
   Genes: ECDEC7C_RS14570

19. NAD Kinase (NADK), EC 2.7.1.23
   ATP + NAD+ -> ADP + H+ + NADP+  (cytosol)
   Genes: ECDEC7C_RS10220

20. NAD kinase (dTTP) (NADK2), EC 2.7.1.23
   dTTP + NAD+ -> dTDP + H+ + NADP+  (cytosol)
   Genes: ECDEC7C_RS10220

21. NAD(P) transhydrogenase (B-specific) (THD1), EC 1.6.1.1
   NAD+ + NADPH <-> NADH + NADP+  (cytosol)
   Genes: (WP_001120810.1 or ECDEC7C_RS02975) or ECDEC7C_RS15380 or (WP_000014036.1 or ECDEC7C_RS15385)

Genes: WP_001094499.1, ECDEC7C_RS10425, 868167.3.2960.peg, WP_071782153.1, ECDEC7C_RS10220, 868167.3.2023.peg, WP_000970134.1, WP_001323688.1, ECDEC7C_RS19245, ECDEC7C_RS23505, ECDEC7C_RS20685, ECDEC7C_RS23350, ECDEC7C_RS14570, 868167.3.710.peg, WP_001193786.1, ECDEC7C_RS13215, 868167.3.222.peg, ECDEC7C_RS23535, WP_000224877.1, ECDEC7C_RS21320, 868167.3.811.peg, WP_001120810.1, ECDEC7C_RS02975, ECDEC7C_RS15380, WP_000014036.1, ECDEC7C_RS15385